Inorganic Ion Transport and Metabolism in an organism or community that the file does not name
Subsystem of NP_bin_17_pep (JianfengLiu1/Biohydrogen_GEMs_iMeta), a genome-scale metabolic model of an organism or community that the file does not name. It holds 9 reactions and 5 genes.
The model file names no subsystems; reactions are grouped by the subsystem or pathway that their identifiers have in BiGG, VMH, KEGG or MetaCyc, so a group may be only a fragment of its pathway.

1. Hydrogen sulfide oxidation
   Hydrogen sulfide + 2 O2 => 2 H+ + Sulfate  (cytosol)
   Genes: none (spontaneous)

2. Potassium transport in via proton symport (periplasm)
   H+ [periplasm] + Potassium [periplasm] => H+ [cytosol] + Potassium [cytosol]
   Genes: NP_bin_17_GM001270

3. Ammonia reversible transport (periplasm)
   Ammonium [periplasm] <=> Ammonium [cytosol]
   Genes: none (spontaneous)

4. O2 transport via diffusion (periplasm)
   O2 [periplasm] <=> O2 [cytosol]
   Genes: none (spontaneous)

5. Phosphate reversible transport via symport (periplasm)
   H+ [periplasm] + Phosphate [periplasm] => H+ [cytosol] + Phosphate [cytosol]
   Genes: NP_bin_17_GM000623

6. Magnesium (Mg+2) transport in/out via proton antiport (periplasm)
   2 H+ [periplasm] + Magnesium [cytosol] => 2 H+ [cytosol] + Magnesium [periplasm]

7. Magnesium (Mg+2) ABC transporter (ubtake, periplasm), EC 3.6.3.2
   ATP [cytosol] + H2O [cytosol] + Magnesium [periplasm] => ADP [cytosol] + H+ [cytosol] + Magnesium [cytosol] + Phosphate [cytosol]
   Genes: NP_bin_17_GM000449 or NP_bin_17_GM001079

8. Zinc (Zn+2) ABC transporter, efflux (periplasm), EC 3.6.3.5
   ATP [cytosol] + H2O [cytosol] + Zinc [cytosol] => ADP [cytosol] + H+ [cytosol] + Phosphate [cytosol] + Zinc [periplasm]
   Genes: NP_bin_17_GM000824

9. Zinc (Zn+2) transport via ABC system (periplasm), EC 3.6.3.5
   ATP [cytosol] + H2O [cytosol] + Zinc [periplasm] => ADP [cytosol] + H+ [cytosol] + Phosphate [cytosol] + Zinc [cytosol]

Genes: NP_bin_17_GM001270, NP_bin_17_GM000449, NP_bin_17_GM001079, NP_bin_17_GM000623, NP_bin_17_GM000824